EMBL GEMs Campylobacter showae CSUNSWCD: Amino acids and related molecules
Organism: Campylobacter showae CSUNSWCD
7 reactions and 6 genes.
The model file names no subsystems; reactions are grouped by the subsystem or pathway that their identifiers have in BiGG, VMH, KEGG or MetaCyc, so a group may be only a fragment of its pathway.

reaction | equation | compartment | EC | gene rule | PMID
DHAD3: Dihydroxy acid dehydratase  2 3 dihydroxy 3 methylpentanoate | (R)-2,3-Dihydroxy-3-methylpentanoate => H2O + R 2 Oxo 3 methylpentanoate | cytosol | - | WP_009494769.1 | -
ILEDHr: Isoleucine dehydrogenase | H2O + L-Isoleucine + NAD+ <=> H+ + NADH + Ammonium + R 2 Oxo 3 methylpentanoate | cytosol | 1.4.1.20, 1.4.1.9 | - | -
IG3PS_1: Imidazole glycerol 3 phosphate synthase | L-Glutamine + 5-[(5-phospho-1-deoxyribulos-1-ylamino)methylideneamino]-1-(5-phosphoribosyl)imidazole-4-carboxamide => 5-Amino-1-(5-Phospho-D-ribosyl)imidazole-4-carboxamide + D-erythro-1-(Imidazol-4-yl)glycerol 3-phosphate + L-Glutamate + 2 H+ | cytosol | 2.4.2.-, 4.1.3.-, 4.3.2. | WP_009494729.1 | -
HSTPTr: Histidinol phosphate transaminase | L-Glutamate + 3-(Imidazol-4-yl)-2-oxopropyl phosphate => 2-Oxoglutarate + H+ + L-Histidinol phosphate | cytosol | 2.6.1.9 | WP_009492846.1 or WP_009495043.1 | -
ORNTAC_1: Ornithine transacetylase | N2-Acetyl-L-ornithine + L-Glutamate <=> N-Acetyl-L-glutamate + L Ornithine | cytosol | 2.3.1.35 | - | -
PRAMPC_1: Phosphoribosyl AMP cyclohydrolase | H+ + H2O + 1-(5-Phosphoribosyl)-AMP => 1-(5-Phosphoribosyl)-5-[(5-phosphoribosylamino)methylideneamino]imidazole-4-carboxamide | cytosol | 3.5.4.19 | WP_009495393.1 | -
PSP_D: PSP D | H2O + D-O-Phosphoserine => Phosphate + D-Serine | cytosol | 3.1.3.3 | WP_009495052.1 | -